Pathway: Fatty acid metabolism - Bombella sp. ESL0368
KEGG pathway bob01212
Organism: Bombella sp. ESL0368 (Prokaryotes > Bacteria > Alphaproteobacteria > Bombella)
The steps and any description are KEGG's general ones. This genome's genes are matched to them by orthology.
Class: Pathway map

Fatty acid biosynthesis, elongation (module M00083, complete in this genome):
1. Acetyl-[acyl-carrier protein] + Malonyl-[acyl-carrier protein] => Acetoacetyl-[acp]. Acetyl-[acyl-carrier protein] + Malonyl-[acyl-carrier protein] <=> Acetoacetyl-[acp] + CO2 + Acyl-carrier protein (R04355, EC 2.3.1.179, 2.3.1.41). Catalysed by 3-oxoacyl-[acyl-carrier-protein] synthase I: GN304_00895; 3-oxoacyl-[acyl-carrier-protein] synthase II: fabF (GN304_04775).
2. Acetoacetyl-[acp] => (3R)-3-Hydroxybutanoyl-[acyl-carrier protein]. (3R)-3-Hydroxybutanoyl-[acyl-carrier protein] + NADP+ <=> Acetoacetyl-[acp] + NADPH + H+ (R04533, EC 1.1.1.100). Catalysed by 3-oxoacyl-[acyl-carrier protein] reductase: GN304_03590, fabG (GN304_04785).
3. (3R)-3-Hydroxybutanoyl-[acyl-carrier protein] => But-2-enoyl-[acyl-carrier protein]. (3R)-3-Hydroxybutanoyl-[acyl-carrier protein] <=> But-2-enoyl-[acyl-carrier protein] + H2O (R04428, EC 4.2.1.59). Catalysed by 3-hydroxyacyl-[acyl-carrier-protein] dehydratase: fabZ (GN304_03245).
4. But-2-enoyl-[acyl-carrier protein] => Butyryl-[acp]. Butyryl-[acp] + NAD+ <=> But-2-enoyl-[acyl-carrier protein] + NADH + H+ (R04429, EC 1.3.1.9). Catalysed by enoyl-[acyl-carrier protein] reductase I: fabI (GN304_04990); enoyl-[acyl-carrier protein] reductase II: GN304_05230. Alternatively: Butyryl-[acp] + NADP+ <=> But-2-enoyl-[acyl-carrier protein] + NADPH + H+ (R04430, EC 1.3.1.10). Catalysed by enoyl-[acyl-carrier protein] reductase I: fabI.
5. Butyryl-[acp] + Malonyl-[acyl-carrier protein] => 3-Oxohexanoyl-[acp]. Butyryl-[acp] + Malonyl-[acyl-carrier protein] <=> 3-Oxohexanoyl-[acp] + CO2 + Acyl-carrier protein (R04952, EC 2.3.1.179, 2.3.1.41). Catalysed by 3-oxoacyl-[acyl-carrier-protein] synthase I: GN304_00895; 3-oxoacyl-[acyl-carrier-protein] synthase II: fabF.
6. 3-Oxohexanoyl-[acp] => (3R)-3-Hydroxyhexanoyl-[acyl-carrier protein]. (3R)-3-Hydroxyhexanoyl-[acyl-carrier protein] + NADP+ <=> 3-Oxohexanoyl-[acp] + NADPH + H+ (R04953, EC 1.1.1.100). Catalysed by 3-oxoacyl-[acyl-carrier protein] reductase: GN304_03590, fabG.
7. (3R)-3-Hydroxyhexanoyl-[acyl-carrier protein] => trans-Hex-2-enoyl-[acp]. (3R)-3-Hydroxyhexanoyl-[acyl-carrier protein] <=> trans-Hex-2-enoyl-[acp] + H2O (R04954, EC 4.2.1.59). Catalysed by 3-hydroxyacyl-[acyl-carrier-protein] dehydratase: fabZ.
8. trans-Hex-2-enoyl-[acp] => Hexanoyl-[acp]. Hexanoyl-[acp] + NAD+ <=> trans-Hex-2-enoyl-[acp] + NADH + H+ (R04955, EC 1.3.1.9). Catalysed by enoyl-[acyl-carrier protein] reductase I: fabI; enoyl-[acyl-carrier protein] reductase II: GN304_05230. Alternatively: Hexanoyl-[acp] + NADP+ <=> trans-Hex-2-enoyl-[acp] + NADPH + H+ (R04956, EC 1.3.1.10). Catalysed by enoyl-[acyl-carrier protein] reductase I: fabI.
9. Hexanoyl-[acp] + Malonyl-[acyl-carrier protein] => 3-Oxooctanoyl-[acp]. Hexanoyl-[acp] + Malonyl-[acyl-carrier protein] <=> 3-Oxooctanoyl-[acp] + CO2 + Acyl-carrier protein (R04957, EC 2.3.1.179, 2.3.1.41). Catalysed by 3-oxoacyl-[acyl-carrier-protein] synthase I: GN304_00895; 3-oxoacyl-[acyl-carrier-protein] synthase II: fabF.
10. 3-Oxooctanoyl-[acp] => (3R)-3-Hydroxyoctanoyl-[acyl-carrier protein]. (3R)-3-Hydroxyoctanoyl-[acyl-carrier protein] + NADP+ <=> 3-Oxooctanoyl-[acp] + NADPH + H+ (R04536, EC 1.1.1.100). Catalysed by 3-oxoacyl-[acyl-carrier protein] reductase: GN304_03590, fabG.
11. (3R)-3-Hydroxyoctanoyl-[acyl-carrier protein] => trans-Oct-2-enoyl-[acp]. (3R)-3-Hydroxyoctanoyl-[acyl-carrier protein] <=> trans-Oct-2-enoyl-[acp] + H2O (R04537, EC 4.2.1.59). Catalysed by 3-hydroxyacyl-[acyl-carrier-protein] dehydratase: fabZ.
12. trans-Oct-2-enoyl-[acp] => Octanoyl-[acp]. Octanoyl-[acp] + NAD+ <=> trans-Oct-2-enoyl-[acp] + NADH + H+ (R04958, EC 1.3.1.9). Catalysed by enoyl-[acyl-carrier protein] reductase I: fabI; enoyl-[acyl-carrier protein] reductase II: GN304_05230. Alternatively: Octanoyl-[acp] + NADP+ <=> trans-Oct-2-enoyl-[acp] + NADPH + H+ (R04959, EC 1.3.1.10). Catalysed by enoyl-[acyl-carrier protein] reductase I: fabI.
13. Octanoyl-[acp] + Malonyl-[acyl-carrier protein] => 3-Oxodecanoyl-[acp]. Octanoyl-[acp] + Malonyl-[acyl-carrier protein] <=> 3-Oxodecanoyl-[acp] + CO2 + Acyl-carrier protein (R04960, EC 2.3.1.179, 2.3.1.41). Catalysed by 3-oxoacyl-[acyl-carrier-protein] synthase I: GN304_00895; 3-oxoacyl-[acyl-carrier-protein] synthase II: fabF.
14. 3-Oxodecanoyl-[acp] => (3R)-3-Hydroxydecanoyl-[acyl-carrier protein]. (3R)-3-Hydroxydecanoyl-[acyl-carrier protein] + NADP+ <=> 3-Oxodecanoyl-[acp] + NADPH (R04534, EC 1.1.1.100). Catalysed by 3-oxoacyl-[acyl-carrier protein] reductase: GN304_03590, fabG.
15. (3R)-3-Hydroxydecanoyl-[acyl-carrier protein] => trans-Dec-2-enoyl-[acp]. (3R)-3-Hydroxydecanoyl-[acyl-carrier protein] <=> trans-Dec-2-enoyl-[acp] + H2O (R04535, EC 4.2.1.59). Catalysed by 3-hydroxyacyl-[acyl-carrier-protein] dehydratase: fabZ.
16. trans-Dec-2-enoyl-[acp] => Decanoyl-[acp]. Decanoyl-[acp] + NAD+ <=> trans-Dec-2-enoyl-[acp] + NADH + H+ (R04961, EC 1.3.1.9). Catalysed by enoyl-[acyl-carrier protein] reductase I: fabI; enoyl-[acyl-carrier protein] reductase II: GN304_05230. Alternatively: Decanoyl-[acp] + NADP+ <=> trans-Dec-2-enoyl-[acp] + NADPH + H+ (R04962, EC 1.3.1.10). Catalysed by enoyl-[acyl-carrier protein] reductase I: fabI.
17. Decanoyl-[acp] + Malonyl-[acyl-carrier protein] => 3-Oxododecanoyl-[acp]. Decanoyl-[acp] + Malonyl-[acyl-carrier protein] <=> 3-Oxododecanoyl-[acp] + CO2 + Acyl-carrier protein (R04963, EC 2.3.1.179, 2.3.1.41). Catalysed by 3-oxoacyl-[acyl-carrier-protein] synthase I: GN304_00895; 3-oxoacyl-[acyl-carrier-protein] synthase II: fabF.
18. 3-Oxododecanoyl-[acp] => (3R)-3-Hydroxydodecanoyl-[acyl-carrier protein]. (3R)-3-Hydroxydodecanoyl-[acyl-carrier protein] + NADP+ <=> 3-Oxododecanoyl-[acp] + NADPH + H+ (R04964, EC 1.1.1.100). Catalysed by 3-oxoacyl-[acyl-carrier protein] reductase: GN304_03590, fabG.
19. (3R)-3-Hydroxydodecanoyl-[acyl-carrier protein] => trans-Dodec-2-enoyl-[acp]. (3R)-3-Hydroxydodecanoyl-[acyl-carrier protein] <=> trans-Dodec-2-enoyl-[acp] + H2O (R04965, EC 4.2.1.59). Catalysed by 3-hydroxyacyl-[acyl-carrier-protein] dehydratase: fabZ.
20. trans-Dodec-2-enoyl-[acp] => Dodecanoyl-[acyl-carrier protein]. Dodecanoyl-[acyl-carrier protein] + NAD+ <=> trans-Dodec-2-enoyl-[acp] + NADH + H+ (R04724, EC 1.3.1.9). Catalysed by enoyl-[acyl-carrier protein] reductase I: fabI; enoyl-[acyl-carrier protein] reductase II: GN304_05230. Alternatively: Dodecanoyl-[acyl-carrier protein] + NADP+ <=> trans-Dodec-2-enoyl-[acp] + NADPH + H+ (R04725, EC 1.3.1.10). Catalysed by enoyl-[acyl-carrier protein] reductase I: fabI.
21. Dodecanoyl-[acyl-carrier protein] + Malonyl-[acyl-carrier protein] => 3-Oxotetradecanoyl-[acp]. Dodecanoyl-[acyl-carrier protein] + Malonyl-[acyl-carrier protein] <=> 3-Oxotetradecanoyl-[acp] + CO2 + Acyl-carrier protein (R04726, EC 2.3.1.179, 2.3.1.41). Catalysed by 3-oxoacyl-[acyl-carrier-protein] synthase I: GN304_00895; 3-oxoacyl-[acyl-carrier-protein] synthase II: fabF.
22. 3-Oxotetradecanoyl-[acp] => (3R)-3-Hydroxytetradecanoyl-[acyl-carrier protein]. (3R)-3-Hydroxytetradecanoyl-[acyl-carrier protein] + NADP+ <=> 3-Oxotetradecanoyl-[acp] + NADPH + H+ (R04566, EC 1.1.1.100). Catalysed by 3-oxoacyl-[acyl-carrier protein] reductase: GN304_03590, fabG.
23. (3R)-3-Hydroxytetradecanoyl-[acyl-carrier protein] => trans-Tetradec-2-enoyl-[acp]. (3R)-3-Hydroxytetradecanoyl-[acyl-carrier protein] <=> trans-Tetradec-2-enoyl-[acp] + H2O (R04568, EC 4.2.1.59). Catalysed by 3-hydroxyacyl-[acyl-carrier-protein] dehydratase: fabZ.
24. trans-Tetradec-2-enoyl-[acp] => Tetradecanoyl-[acp]. Tetradecanoyl-[acp] + NAD+ <=> trans-Tetradec-2-enoyl-[acp] + NADH + H+ (R04966, EC 1.3.1.9). Catalysed by enoyl-[acyl-carrier protein] reductase I: fabI; enoyl-[acyl-carrier protein] reductase II: GN304_05230. Alternatively: Tetradecanoyl-[acp] + NADP+ <=> trans-Tetradec-2-enoyl-[acp] + NADPH + H+ (R04967, EC 1.3.1.10). Catalysed by enoyl-[acyl-carrier protein] reductase I: fabI.
25. Tetradecanoyl-[acp] + Malonyl-[acyl-carrier protein] => 3-Oxohexadecanoyl-[acp]. Tetradecanoyl-[acp] + Malonyl-[acyl-carrier protein] <=> 3-Oxohexadecanoyl-[acp] + CO2 + Acyl-carrier protein (R04968, EC 2.3.1.179, 2.3.1.41). Catalysed by 3-oxoacyl-[acyl-carrier-protein] synthase I: GN304_00895; 3-oxoacyl-[acyl-carrier-protein] synthase II: fabF.
26. 3-Oxohexadecanoyl-[acp] => (3R)-3-Hydroxypalmitoyl-[acyl-carrier protein]. (3R)-3-Hydroxypalmitoyl-[acyl-carrier protein] + NADP+ <=> 3-Oxohexadecanoyl-[acp] + NADPH + H+ (R04543, EC 1.1.1.100). Catalysed by 3-oxoacyl-[acyl-carrier protein] reductase: GN304_03590, fabG.
27. (3R)-3-Hydroxypalmitoyl-[acyl-carrier protein] => trans-Hexadec-2-enoyl-[acp]. (3R)-3-Hydroxypalmitoyl-[acyl-carrier protein] <=> trans-Hexadec-2-enoyl-[acp] + H2O (R04544, EC 4.2.1.59). Catalysed by 3-hydroxyacyl-[acyl-carrier-protein] dehydratase: fabZ.
28. trans-Hexadec-2-enoyl-[acp] => Hexadecanoyl-[acp]. Hexadecanoyl-[acp] + NAD+ <=> trans-Hexadec-2-enoyl-[acp] + NADH + H+ (R04969, EC 1.3.1.9). Catalysed by enoyl-[acyl-carrier protein] reductase I: fabI; enoyl-[acyl-carrier protein] reductase II: GN304_05230. Alternatively: Hexadecanoyl-[acp] + NADP+ <=> trans-Hexadec-2-enoyl-[acp] + NADPH + H+ (R04970, EC 1.3.1.10). Catalysed by enoyl-[acyl-carrier protein] reductase I: fabI.

Fatty acid biosynthesis, initiation (module M00082, complete in this genome):
1. Acetyl-CoA => Malonyl-CoA. ATP + Acetyl-CoA + HCO3- <=> ADP + Orthophosphate + Malonyl-CoA (R00742, EC 6.4.1.2). Catalysed by acetyl-CoA carboxylase, biotin carboxylase subunit: accC (GN304_02100); acetyl-CoA carboxylase carboxyl transferase subunit alpha: GN304_03120; acetyl-CoA carboxylase carboxyl transferase subunit beta: GN304_01245; acetyl-CoA carboxylase biotin carboxyl carrier protein: GN304_02095.
2. Malonyl-CoA => Malonyl-[acyl-carrier protein]. Malonyl-CoA + Acyl-carrier protein <=> CoA + Malonyl-[acyl-carrier protein] (R01626, EC 2.3.1.39). Catalysed by [acyl-carrier-protein] S-malonyltransferase: fabD (GN304_04790).
3. From the substrate of step 1: Acetyl-CoA => Acetyl-[acyl-carrier protein]. Reaction R01624. No gene is listed for this step.
4. Acetyl-[acyl-carrier protein] + Malonyl-[acyl-carrier protein] => Acetoacetyl-[acp]. Reaction R04355 (GN304_00895, fabF), as in step 1 of module M00083.
  Alternative to steps 3-4: Acetyl-CoA + Malonyl-[acyl-carrier protein] => Acetoacetyl-[acp]. Acetyl-CoA + Malonyl-[acyl-carrier protein] <=> Acetoacetyl-[acp] + CoA + CO2 (R10707, EC 2.3.1.180). Catalysed by 3-oxoacyl-[acyl-carrier-protein] synthase III: fabH (GN304_05495).

Further reactions:
  Hexadecanoyl-[acp] => 3-Oxostearoyl-[acp]. Hexadecanoyl-[acp] + Malonyl-[acyl-carrier protein] <=> 3-Oxostearoyl-[acp] + Acyl-carrier protein + CO2 (R07762, EC 2.3.1.179, 2.3.1.41). Catalysed by 3-oxoacyl-[acyl-carrier-protein] synthase I: GN304_00895; 3-oxoacyl-[acyl-carrier-protein] synthase II: fabF.
  3-Oxostearoyl-[acp] => (3R)-3-Hydroxyoctadecanoyl-[acyl-carrier protein]. 3-Oxostearoyl-[acp] + NADPH + H+ <=> (3R)-3-Hydroxyoctadecanoyl-[acyl-carrier protein] + NADP+ (R07763, EC 1.1.1.100). Catalysed by 3-oxoacyl-[acyl-carrier protein] reductase: GN304_03590, fabG.
  (3R)-3-Hydroxyoctadecanoyl-[acyl-carrier protein] => (2E)-Octadecenoyl-[acp]. (3R)-3-Hydroxyoctadecanoyl-[acyl-carrier protein] <=> (2E)-Octadecenoyl-[acp] + H2O (R07764, EC 2.3.1.-, 4.2.1.-). Catalysed by 3-hydroxyacyl-[acyl-carrier-protein] dehydratase: fabZ.
  (2E)-Octadecenoyl-[acp] => Octadecanoyl-[acyl-carrier protein]. (2E)-Octadecenoyl-[acp] + NADH + H+ <=> Octadecanoyl-[acyl-carrier protein] + NAD+ (R07765, EC 1.3.1.9). Catalysed by enoyl-[acyl-carrier protein] reductase I: fabI; enoyl-[acyl-carrier protein] reductase II: GN304_05230.

Modules complete in this genome:
  Fatty acid biosynthesis, initiation (M00082)
  Fatty acid biosynthesis, elongation (M00083)

Related pathways:
  Citrate cycle (TCA cycle)
